One subsystem of Coproplasma_avistercoris_corn_gapFilled_adapted (ParkinsonLab/Chicken_microbiome), a genome-scale metabolic model of an organism or community that the file does not name: 27 reactions and 3 genes.

1. 2,5-dioxopentanoate:NADP+ 5-oxidoreductase, EC 1.2.1.3, 1.1.1.70
   H2O + NADP + 2,5-Dioxopentanoate <-> 2 H+ + NADPH + 2-Oxoglutarate  (cytosol)
   Genes: k141_428_5_1255

2. Acetaldehyde:NAD+ oxidoreductase, EC 1.2.1.3, 1.1.1.70
   H2O + NAD + Acetaldehyde -> 2 H+ + NADH + Acetate  (cytosol)
   Genes: k141_428_5_1255

3. 3-aminopropanal:NAD+ oxidoreductase, EC 1.2.1.3, 1.1.1.70
   2 H+ + NADH + beta-Alanine <-> H2O + NAD + 3-Aminopropanal  (cytosol)
   Genes: k141_428_5_1255

4. Glycerol:NAD+ oxidoreductase, EC 1.1.1.21, 1.1.1.139
   NAD + Glycerol <-> H+ + NADH + D-Glyceraldehyde  (cytosol)
   Genes: k141_526_7344_8171 or k141_657_650_3214

5. D-Glyceraldehyde:NAD+ oxidoreductase, EC 1.2.1.3, 1.1.1.70
   H2O + NAD + D-Glyceraldehyde -> 2 H+ + NADH + Glycerate  (cytosol)
   Genes: k141_428_5_1255

6. 4-Aminobutyraldehyde:NAD+ oxidoreductase, EC 1.2.1.3, 1.1.1.70
   H2O + NADP + 4-Aminobutanal -> 2 H+ + NADPH + GABA  (cytosol)
   Genes: k141_428_5_1255

7. Propane-1,3-diol:NAD+ 1-oxidoreductase, EC 1.1.1.202
   H+ + NADH + Propanal <-> NAD + Optal  (cytosol)
   Genes: k141_657_650_3214

8. 4-aminobutanal:NAD+ 1-oxidoreductase, EC 1.2.1.3, 1.1.1.70
   H2O + NAD + 4-Aminobutanal -> 2 H+ + NADH + GABA  (cytosol)
   Genes: k141_428_5_1255

9. Indole-3-acetaldehyde:NAD+ oxidoreductase, EC 1.2.1.3, 1.1.1.70
   H2O + NAD + Indoleacetaldehyde <-> 2 H+ + NADH + Indoleacetate  (cytosol)
   Genes: k141_428_5_1255

10. 2-Propyn-1-al:NAD+ oxidoreductase, EC 1.2.1.3, 1.1.1.70
   H2O + NAD + 2-Propyn-1-al <-> 2 H+ + NADH + Propynoate  (cytosol)
   Genes: k141_428_5_1255

11. D-Glucuronolactone:NAD+ oxidoreductase, EC 1.2.1.3, 1.1.1.70
   2 H2O + NAD + Glucurone -> 3 H+ + NADH + D-Glucarate  (cytosol)
   Genes: k141_428_5_1255

12. 4-Trimethylammoniobutanal:NAD+ 1-oxidoreductase, EC 1.2.1.3, 1.1.1.70
   H2O + NAD + 4-Trimethylammoniobutanal <-> 2 H+ + NADH + gamma-butyrobetaine  (cytosol)
   Genes: k141_428_5_1255

13. 3,4-Dihydroxyphenylacetaldehyde:NAD+ oxidoreductase, EC 1.2.1.3, 1.1.1.70
   H2O + NAD + Protocatechuatealdehyde <-> 2 H+ + NADH + Homoprotocatechuate  (cytosol)
   Genes: k141_428_5_1255

14. (S)-Methylmalonate semialdehyde:NAD+ oxidoreductase, EC 1.2.1.3, 1.1.1.70
   H2O + NAD + 3-Oxo-2-methylpropanoate <-> 2 H+ + NADH + Methylmalonate  (cytosol)
   Genes: k141_428_5_1255

15. Imidazole acetaldehyde:NAD+ oxidoreductase, EC 1.2.1.3, 1.1.1.70
   H2O + NAD + Imidazole acetaldehyde <-> 2 H+ + NADH + 4-Imidazoleacetate  (cytosol)
   Genes: k141_428_5_1255

16. 3alpha,7alpha-Dihydroxy-5beta-cholestan-26-al:NAD+ oxidoreductase, EC 1.2.1.3, 1.1.1.70
   H2O + NAD + 3alpha,7alpha-Dihydroxy-5beta-cholestan-26-al <-> 2 H+ + NADH + 3alpha,7alpha-Dihydroxy-5beta-cholestanate  (cytosol)
   Genes: k141_428_5_1255

17. 3,4-Dihydroxymandelaldehyde:NAD+ oxidoreductase, EC 1.2.1.3, 1.1.1.70
   H2O + NAD + 3,4-Dihydroxymandelaldehyde <-> 2 H+ + NADH + Dihydroxymandelic acid  (cytosol)
   Genes: k141_428_5_1255

18. 3-Methoxy-4-hydroxyphenylglycolaldehyde:NAD+ oxidoreductase, EC 1.2.1.3, 1.1.1.70
   H2O + NAD + 3-Methoxy-4-hydroxyphenylglycolaldehyde <-> 2 H+ + NADH + Vanillylmandelic acid  (cytosol)
   Genes: k141_428_5_1255

19. 5-Hydroxyindoleacetaldehyde:NAD+ oxidoreductase, EC 1.2.1.3, 1.1.1.70
   H2O + NAD + 5-Hydroxyindoleacetaldehyde <-> 2 H+ + NADH + 5-Hydroxyindoleacetate  (cytosol)
   Genes: k141_428_5_1255

20. N4-Acetylaminobutanal:NAD+ oxidoreductase, EC 1.2.1.3, 1.1.1.70
   H2O + NAD + N4-Acetylaminobutanal <-> 2 H+ + NADH + 4-Acetamidobutanoate  (cytosol)
   Genes: k141_428_5_1255

21. Chloroacetaldehyde:NAD+ oxidoreductase, EC 1.2.1.3, 1.1.1.70
   H2O + NAD + 2-Chloroethanal <-> 2 H+ + NADH + Chloroacetic acid  (cytosol)
   Genes: k141_428_5_1255

22. Aldehyde:NAD+ oxidoreductase, EC 1.2.1.3, 1.1.1.70
   H2O + NAD + Perillaldehyde <-> 2 H+ + NADH + Perillic acid  (cytosol)
   Genes: k141_428_5_1255

23. 1-octanal dehydrogenase (NAD+), EC 1.2.1.3, 1.1.1.70
   H2O + NAD + octanal <-> 2 H+ + NADH + octanoate  (cytosol)
   Genes: k141_428_5_1255

24. fatty aldehyde dehydrogenase, EC 1.2.1.3, 1.1.1.70
   H2O + NAD + 1-Octanal <-> 2 H+ + NADH + octanoate  (cytosol)
   Genes: k141_428_5_1255

25. aldehyde dehydrogenase, putative / antiquitin, putative, EC 1.2.1.3, 1.1.1.70
   H2O + NADP + Acetaldehyde -> 2 H+ + NADPH + Acetate  (cytosol)
   Genes: k141_428_5_1255

26. 3-Butyn-1-al:NAD+ oxidoreductase, EC 1.2.1.3, 1.1.1.70
   H2O + NAD + 3-Butyn-1-al <-> 2 H+ + NADH + 3-Butynoate  (cytosol)
   Genes: k141_428_5_1255

27. ALDEHYDE DEHYDROGENASE, EC 1.2.1.3, 1.1.1.70
   H2O + NAD + 2-Oxopropanal -> Pyruvate + 2 H+ + NADH  (cytosol)
   Genes: k141_428_5_1255

Subsystem: ethanol degradation II